One subsystem of AGORA2 Acinetobacter baumannii OIFC035, a genome-scale metabolic model of Acinetobacter baumannii OIFC035, version 2.01: 21 reactions and 23 genes.

1. succinate dehyrdogenase, EC 1.3.99.1
   FADH2 + Ubiquinone-8 <=> FAD + Ubiquinol-8  (cytosol)
   Genes: (ACIN5035_RS20985 and ACIN5035_RS20990) or ACIN5035_RS21000 or ACIN5035_RS20995

2. 3-Carboxy-1-hydroxypropyl-ThPP:lipoamide, EC 1.2.4.2
   3-Carboxy-1-hydroxypropyl-ThPP + lipoamide <=> S-Succinyldihydrolipoamide + Thiamine diphosphate  (cytosol)
   Genes: 903926.3.3349_13.peg or 903926.3.3350_12.peg or 903926.3.3351_11.peg

3. 2-oxoglutarate dehydrogenase, EC 1.2.4.2
   2-Oxoglutarate + H+ + Thiamine diphosphate => 3-Carboxy-1-hydroxypropyl-ThPP + CO2  (cytosol)
   Genes: 903926.3.3349_13.peg or 903926.3.3350_12.peg or 903926.3.3351_11.peg

4. aconitase (half-reaction A, Citrate hydro-lyase), EC 4.2.1.3
   Citrate <=> cis-Aconitate + H2O  (cytosol)
   Genes: ACIN5035_RS05680 or (ACIN5035_RS12820 and ACIN5035_RS05680)

5. aconitase (half-reaction B, Isocitrate hydro-lyase), EC 4.2.1.3
   cis-Aconitate + H2O <=> Isocitrate  (cytosol)
   Genes: ACIN5035_RS05680 or (ACIN5035_RS12820 and ACIN5035_RS05680)

6. Isocitrate Dehydrogenase (NADP), EC 1.1.1.42
   Isocitrate + NADP+ => 2-Oxoglutarate + CO2 + NADPH  (cytosol)
   Genes: 903926.3.562_7.peg or 903926.3.564_10.peg or 903926.3.564_10.peg

7. Isocitrate lyase, EC 4.1.3.1
   Isocitrate => glyoxylate + Succinate  (cytosol)
   Genes: 903926.3.1218_41.peg

8. succinate dehydrogenase
   FAD + Succinate => FADH2 + Fumarate  (cytosol)

9. fumarate reductase, EC 1.3.99.1
   Fumarate + Ubiquinol-8 => Ubiquinone-8 + Succinate  (cytosol)

10. succinate dehydrogenase (irreversible), EC 1.3.5.2
   Ubiquinone-8 + Succinate => Fumarate + Ubiquinol-8  (cytosol)
   Genes: 903926.3.3356_33.peg or 903926.3.3357_29.peg

11. Fumarase, EC 4.2.1.2
   Fumarate + H2O <=> L-malate  (cytosol)
   Genes: 903926.3.1615_34.peg or 903926.3.1887_36.peg

12. (S)-Malate:FAD oxidoreductase, irreversible
   FAD + L-malate => FADH2 + Oxaloacetate  (cytosol)
   Genes: ACIN5035_RS10930

13. citrate synthase, EC 2.3.3.1, 2.3.3.16, 2.3.3.3
   Acetyl-CoA + H2O + Oxaloacetate => Citrate + CoA + H+  (cytosol)

14. Oxaloacetate synthase, reversible, EC 2.3.3.1, 2.3.3.3, 4.1.3.7
   Citrate + CoA + H+ <=> Acetyl-CoA + H2O + Oxaloacetate  (cytosol)
   Genes: 903926.3.3358.peg

15. Malate Dehydrogenase, EC 1.1.1.299, 1.1.1.37
   L-malate + NAD+ <=> H+ + NADH + Oxaloacetate  (cytosol)
   Genes: 903926.3.2987_38.peg

16. Malate dehydrogenase (ubiquinone 8 as acceptor), EC 1.1.5.4
   L-malate + Ubiquinone-8 => Oxaloacetate + Ubiquinol-8  (cytosol)
   Genes: 903926.3.1303_40.peg

17. Malate dehydrogenase (menaquinone 8 as acceptor), EC 1.1.5.4
   L-malate + Menaquinone 8 => Menaquinol 8 + Oxaloacetate  (cytosol)
   Genes: 903926.3.1303_40.peg

18. malic enzyme (NAD), EC 1.1.1.38
   L-malate + NAD+ => CO2 + NADH + Pyruvate  (cytosol)
   Genes: ACIN5035_RS22390

19. succinate dehydrogenase (irreversible) (menaquinone8)
   Menaquinone 8 + Succinate => Fumarate + Menaquinol 8  (cytosol)
   Genes: 903926.3.3356_33.peg or 903926.3.3357_29.peg

20. succinyl-CoA synthetase (ADP-forming), EC 6.2.1.5
   ATP + CoA + Succinate <=> ADP + phosphate + Succinyl-CoA  (cytosol)
   Genes: 903926.3.3347_20.peg or 903926.3.3348_21.peg

21. succinyl-CoA:enzyme N6-(dihydrolipoyl)lysine S-succinyltransferase, irreversible
   dihydrolipoamide + Succinyl-CoA => S-Succinyldihydrolipoamide + CoA  (cytosol)
   Genes: 903926.3.3349_13.peg or 903926.3.3350_12.peg or 903926.3.3351_11.peg

Genes: 903926.3.3349_13.peg, 903926.3.3350_12.peg, 903926.3.3351_11.peg, ACIN5035_RS05680, ACIN5035_RS12820, 903926.3.1615_34.peg, 903926.3.1887_36.peg, 903926.3.562_7.peg, 903926.3.564_10.peg, 903926.3.1218_41.peg, ACIN5035_RS10930, 903926.3.2987_38.peg, 903926.3.1303_40.peg, ACIN5035_RS22390, 903926.3.3358.peg, ACIN5035_RS20985, ACIN5035_RS20990, ACIN5035_RS21000, ACIN5035_RS20995, 903926.3.3356_33.peg, 903926.3.3357_29.peg, 903926.3.3347_20.peg, 903926.3.3348_21.peg

Subsystem: Citric acid cycle